Glycolysis / Gluconeogenesis in Corynebacterium glutamicum ATCC 13032
Subsystem of iCW773_exchangefunction_psilocybin (27410/group-assignment-2021-Group-13-Psilocybin-production-in-Corynebacterium-glutamicum), a genome-scale metabolic model of Corynebacterium glutamicum ATCC 13032. It holds 18 reactions and 25 genes.
The model file names no subsystems; reactions are grouped by the subsystem or pathway that their identifiers have in BiGG, VMH, KEGG or MetaCyc, so a group may be only a fragment of its pathway.

1. hexokinase (D_glucose:ATP) (HEX1), EC 2.7.1.1, 2.7.1.2
   ATP + D_Glucose => ADP + D_Glucose 6-phosphate + H+  (cytosol)
   Genes: cg2399

2. glucose-6-phosphate isomerase (PGI), EC 5.3.1.9
   D_Glucose 6-phosphate => D_Fructose 6-phosphate  (cytosol)
   Genes: cg0973

3. phosphofructokinase (PFK), EC 2.7.1.11
   ATP + D_Fructose 6-phosphate => ADP + D_Fructose 1,6_Bisphosphate + H+  (cytosol)
   Genes: cg1409

4. fructose_Bisphosphate aldolase (FBA), EC 4.1.2.13
   D_Fructose 1,6_Bisphosphate => Dihydroxyacetone phosphate + Glyceraldehyde 3-phosphate  (cytosol)
   Genes: cg3068

5. triose-phosphate isomerase (TPI), EC 5.3.1.1
   Dihydroxyacetone phosphate => Glyceraldehyde 3-phosphate  (cytosol)
   Genes: cg1789

6. glyceraldehyde-3-phosphate dehydrogenase (GAPD), EC 1.2.1.12, 1.2.1.59
   Glyceraldehyde 3-phosphate + NAD+ + Phosphate => 3-Phospho_D_glyceroyl phosphate + H+ + NADH  (cytosol)
   Genes: cg1069 or cg1791

7. phosphoglycerate kinase (PGK), EC 2.7.2.3
   3-Phospho_D_glyceroyl phosphate + ADP => 3-Phospho D glycerate + ATP  (cytosol)
   Genes: cg1790

8. phosphoglycerate mutase (PGM), EC 5.4.2.1, 5.4.2.11, 5.4.2.12
   3-Phospho D glycerate => D_Glycerate 2-phosphate  (cytosol)
   Genes: cg1204 or cg2455 or cg2581 or cg3506 or cg0482

9. enolase (ENO), EC 4.2.1.11
   D_Glycerate 2-phosphate => H2O + Phosphoenolpyruvate  (cytosol)
   Genes: cg1111

10. pyruvate kinase (PYK), EC 2.7.1.40
   ADP + H+ + Phosphoenolpyruvate => ATP + Pyruvate  (cytosol)
   Genes: cg2291 or cg3218

11. pyruvate dehydrogenase (PDH), EC 1.2.1, 1.2.1.51, 1.2.4.1
   CoA + NAD+ + Pyruvate => AcetyL_CoA + CO2 + NADH  (cytosol)
   Genes: cg2466

12. phosphoenolpyruvate synthase (PPS), EC 2.7.9.2
   ATP + H2O + Pyruvate => AMP + 2 H+ + Phosphoenolpyruvate + Phosphate  (cytosol)
   Genes: cg0642 and cg0645

13. fructose_Bisphosphatase (FBP), EC 3.1.3.11
   D_Fructose 1,6_Bisphosphate + H2O => D_Fructose 6-phosphate + Phosphate  (cytosol)
   Genes: cg1157

14. 1,4-alpha-glucan branching enzyme (glycogen -> bglycogen) (GLBRAN2), EC 2.4.1.18
   Glycogen => branching glycogen  (cytosol)
   Genes: cg1381

15. glycogen phosphorylase (GLCP2), EC 2.4.1.1
   branching glycogen + Phosphate => D_Glucose 1-phosphate  (cytosol)
   Genes: cg1479 or cg2289

16. glucose-1-phosphate adenylyltransferase (GLGC), EC 2.7.7.27
   ATP + D_Glucose 1-phosphate + H+ => ADPglucose + Diphosphate  (cytosol)
   Genes: cg1269

17. glycogen synthase (ADPGlc) (GLCS1), EC 2.4.1.21
   ADPglucose => ADP + Glycogen + H+  (cytosol)
   Genes: cg1268

18. glycogen phosphorylase (GLCP)
   Glycogen + Phosphate => D_Glucose 1-phosphate  (cytosol)
   Genes: cg1479 or cg2289

Genes: cg1111, cg3068, cg1157, cg1069, cg1791, cg1381, cg1479, cg2289, cg1268, cg1269, cg2399, cg2466, cg1409, cg0973, cg1790, cg1204, cg2455, cg2581, cg3506, cg0482, cg0642, cg0645, cg2291, cg3218, cg1789